One subsystem of gapfilled (petemeng/metagenomics-best-practices), a genome-scale metabolic model of an organism or community that the file does not name: 7 reactions and 4 genes.
The model file names no subsystems; reactions are grouped by the subsystem or pathway that their identifiers have in BiGG, VMH, KEGG or MetaCyc, so a group may be only a fragment of its pathway.

- 5-amino-1-(5-phospho-D-ribosyl)imidazole + ATP + Bicarbonate -> 5-amino-1-(5-phospho-D-ribosyl)imidazole-4-carboxylate + ADP + H+ + Phosphate in the cytosol. NCAIR synthetase and NCAIR mutase, encoded by SGB_002__k141_16170_29.
- CMP + H2O + H+ -> Ammonium + UMP in the cytosol. CMP deaminase (EC 3.5.4.12), encoded by SGB_002__k141_20443_85.
- ATP + Ammonium + UTP -> ADP + CTP + 2 H+ + Phosphate in the cytosol. CTP synthase  NH3 (EC 6.3.4.2), encoded by SGB_002__k141_16170_8.
- ATP + Deoxyadenosine -> ADP + DAMP + H+ in the cytosol. Deoxyadenosine kinase, encoded by SGB_002__k141_20443_109.
- ATP + Deoxyguanosine -> ADP + DGMP + H+ in the cytosol. ATP deoxyguanosine 5'-phosphotransferase, encoded by SGB_002__k141_20443_109.
- Inosine + Phosphate <-> Hypoxanthine + Alpha-D-Ribose 1-phosphate in the cytosol. Purine-nucleoside phosphorylase (Inosine), no gene assigned.
- ATP + Thymidine -> ADP + DTMP + H+ in the cytosol. Thymidine kinase (ATP:thymidine), no gene assigned.

Genes: SGB_002__k141_16170_29, SGB_002__k141_20443_85, SGB_002__k141_16170_8, SGB_002__k141_20443_109

Subsystem: Nucleotide Metabolism